Glycine, serine and threonine metabolism in Sulfurovum lithotrophicum
Subsystem of KBase model GCF_000987835.1, a genome-scale metabolic model of Sulfurovum lithotrophicum. It holds 14 reactions and 14 genes.
The model file names no subsystems; reactions are grouped by the subsystem or pathway that their identifiers have in BiGG, VMH, KEGG or MetaCyc, so a group may be only a fragment of its pathway.

- NAD + Dihydrolipolprotein <-> NADH + H+ + Lipoylprotein in the cytosol. dihydrolipoylprotein:NAD+ oxidoreductase (EC 1.8.1.4), encoded by YH65_RS05865.
- ATP + L-Aspartate <-> ADP + 4-Phospho-L-aspartate in the cytosol. ATP:L-aspartate 4-phosphotransferase (EC 2.7.2.4), encoded by YH65_RS08940.
- NADPH + H+ + 4-Phospho-L-aspartate -> NADP + Phosphate + L-Aspartate4-semialdehyde in the cytosol. L-Aspartate-4-semialdehyde:NADP+ oxidoreductase (phosphorylating) (EC 1.2.1.11), encoded by YH65_RS03755.
- NAD + L-Homoserine <-> NADH + H+ + L-Aspartate4-semialdehyde in the cytosol. L-Homoserine:NAD+ oxidoreductase (EC 1.1.1.3), encoded by YH65_RS09920.
- NADP + L-Homoserine <-> NADPH + H+ + L-Aspartate4-semialdehyde in the cytosol. L-Homoserine:NADP+ oxidoreductase (EC 1.1.1.3), encoded by YH65_RS09920.
- H2O + Glycine + 5-10-Methylenetetrahydrofolate <-> L-Serine + Tetrahydrofolate in the cytosol. 5,10-Methylenetetrahydrofolate:glycine hydroxymethyltransferase (EC 2.1.2.1), encoded by YH65_RS08825.
- L-Serine + Indoleglycerol phosphate -> H2O + L-Tryptophan + Glyceraldehyde3-phosphate in the cytosol. L-serine hydro-lyase [adding 1-C-(indol-3-yl)glycerol 3-phosphate; L-tryptophan and glyceraldehyde-3-phosphate-forming] (EC 4.2.1.20), encoded by YH65_RS05015 and YH65_RS01710.
- H2O + O2 + Glycine -> NH3 + H2O2 + Glyoxalate in the cytosol. glycine:oxygen oxidoreductase (deaminating) (EC 1.4.3.19, 1.4.3.2, 1.4.3.3), encoded by YH65_RS08515.
- ATP + L-Homoserine <-> ADP + H+ + O-Phospho-L-homoserine in the cytosol. ATP:L-homoserine O-phosphotransferase (EC 2.7.1.39), encoded by YH65_RS07345 and YH65_RS02130.
- H2O + O-Phospho-L-homoserine -> Phosphate + L-Threonine in the cytosol. O-phospho-L-homoserine phosphate-lyase (adding water;L-threonine-forming) (EC 4.2.3.1, 4.2.99.2), encoded by YH65_RS03705.
- L-Threonine -> NH3 + 2-Oxobutyrate in the cytosol. L-threonine ammonia-lyase (2-oxobutanoate-forming) (EC 4.3.1.19), encoded by YH65_RS02935.
- NAD + 3-Phosphoglycerate <-> NADH + H+ + 3-Phosphonooxypyruvate in the cytosol. 3-Phospho-D-glycerate:NAD+ 2-oxidoreductase (EC 1.1.1.95), encoded by YH65_RS08375.
- L-Glutamate + 3-Phosphonooxypyruvate -> 2-Oxoglutarate + phosphoserine in the cytosol. 3-Phosphoserine:2-oxoglutarate aminotransferase (EC 2.6.1.52), no gene assigned.
- H2O + phosphoserine -> Phosphate + L-Serine in the cytosol. O-phospho-L-serine phosphohydrolase (EC 3.1.3.3), encoded by YH65_RS06510.

Genes: YH65_RS05865, YH65_RS08940, YH65_RS08825, YH65_RS08515, YH65_RS09920, YH65_RS03755, YH65_RS02935, YH65_RS07345, YH65_RS02130, YH65_RS06510, YH65_RS03705, YH65_RS08375, YH65_RS05015, YH65_RS01710